chitin derivatives degradation in an organism or community that the file does not name
Subsystem of filtered-Reactions.tbl (DriesClose/Validation-PaRMMoSaHN), a genome-scale metabolic model of an organism or community that the file does not name. It holds 5 reactions and 3 genes.

1. N-Acetyl-D-glucosamine-6-phosphate amidohydrolase (rxn01484_c0), EC 3.5.1.25, 3.5.1.80
   H2O + N-Acetyl-D-glucosamine 6-phosphate => Acetate + D-Glucosamine phosphate  (cytosol)
   Genes: HFBJIN_23200
   KEGG R02059; MetaNetX MNXR95528

2. N-Acetyl-D-galactosamine 6-phosphate amidohydrolase (rxn03504_c0), EC 3.5.1.25, 3.5.1.80
   H2O + N-Acetyl-D-galactosamine 6-phosphate <=> Acetate + D-Galactosamine 6-phosphate  (cytosol)
   Genes: HFBJIN_23200
   KEGG R05168; MetaNetX MNXR109369

3. D-glucosamine-6-phosphate aminohydrolase (ketol isomerizing) (rxn00552_c0), EC 3.5.99.6, 5.3.1.10
   H2O + D-Glucosamine phosphate => NH3 + D-fructose-6-phosphate  (cytosol)
   Genes: HFBJIN_23190
   KEGG R00765; MetaNetX MNXR99905

4. D-glucosamine-6-phosphate aminohydrolase (ketol isomerizing) (rxn15061_c0), EC 3.5.99.6, 5.3.1.10
   H2O + D-Glucosamine phosphate => NH3 + 6-O-phosphonato-beta-D-fructofuranose  (cytosol)
   Genes: HFBJIN_23190

5. N-Acetyl-D-glucosamine 1-phosphate 1,6-phosphomutase (rxn01505_c0), EC 5.4.2.3, 2.7.5.2
   N-Acetyl-D-glucosamine 6-phosphate <=> N-Acetyl-D-glucosamine1-phosphate  (cytosol)
   Genes: HFBJIN_01245

Genes: HFBJIN_23190, HFBJIN_23200, HFBJIN_01245